Lactobacillus plantarum 2025 (Tjmoutinho/Lactobacillus): Cysteine and methionine metabolism
Organism: Lactiplantibacillus plantarum 2025
17 reactions and 21 genes.
The model file names no subsystems; reactions are grouped by the subsystem or pathway that their identifiers have in BiGG, VMH, KEGG or MetaCyc, so a group may be only a fragment of its pathway.

1. acetyl-CoA:L-serine O-acetyltransferase, EC 2.3.1.30
   Acetyl-CoA + L-Serine → CoA + O-Acetyl-L-serine  (cytosol)
   Genes: 1385856_._3_._peg_._935

2. Methylthioadenosine methylthioribohydrolase, EC 3.2.2.16, 3.2.2.9
   H2O + 5-Methylthioadenosine ⇌ Adenine + 5-Methylthio-D-ribose  (cytosol)
   Genes: 1385856_._3_._peg_._2625 and 1385856_._3_._peg_._2625

3. S-Adenosyl-L-homocysteine homocysteinylribohydrolase, EC 3.2.2.9
   H2O + S-Adenosyl-homocysteine ⇌ Adenine + S-Ribosylhomocysteine  (cytosol)
   Genes: 1385856_._3_._peg_._2625 and 1385856_._3_._peg_._2625

4. L-Cysteine hydrogen-sulfide-lyase (deaminating; pyruvate-forming), EC 4.1.99.1, 4.4.1.1, 4.4.1.28
   H2O + L-Cysteine → NH3 + Pyruvate + H+ + H2S  (cytosol)
   Genes: 1385856_._3_._peg_._936

5. O4-succinyl-L-homoserine:hydrogen sulfide S-(3-amino-3-carboxypropyl)transferase, EC 2.5.1.-, 2.5.1.48
   H2S + O-Succinyl-L-homoserine → Succinate + Homocysteine  (cytosol)
   Genes: 1385856_._3_._peg_._552

6. S-Adenosyl-L-methionine:L-homocysteine S-methyltransferase, EC 2.1.1.10
   S-Adenosyl-L-methionine + Homocysteine ⇌ S-Adenosyl-homocysteine + L-Methionine + H+  (cytosol)
   Genes: 1385856_._3_._peg_._1810

7. 5-Methyltetrahydropteroyltri-L-glutamate:L-homocysteine S-methyltransferase, EC 2.1.1.14
   Homocysteine + 5-Methyltetrahydropteroyltri-L-glutamate ⇌ L-Methionine + Tetrahydropteroyltri-L-glutamate  (cytosol)
   Genes: 1385856_._3_._peg_._1939 or 1385856_._3_._peg_._1940 or 1385856_._3_._peg_._1941

8. ATP:L-methionine S-adenosyltransferase, EC 2.5.1.6
   H2O + ATP + L-Methionine → Phosphate + PPi + S-Adenosyl-L-methionine + H+  (cytosol)
   Genes: 1385856_._3_._peg_._1562

9. 2-keto-4-methylthiobutyrate transamination, EC 2.6.1.5, 2.6.1.57
   L-Glutamate + 4-methylthio 2-oxobutyrate ⇌ 2-Oxoglutarate + L-Methionine  (cytosol)
   Genes: 1385856_._3_._peg_._3403

10. 5-Methyltetrahydrofolate:L-homocysteine S-methyltransferase, EC 2.1.1.13
   Homocysteine + 5-Methyltetrahydrofolate ⇌ L-Methionine + Tetrahydrofolate  (cytosol)
   Genes: 1385856_._3_._peg_._1937

11. O-acetyl-L-homoserine:hydrogen sulfide S-(3-amino-3-carboxypropyl)transferase, EC 2.5.1.49, 4.2.99.10
   H2S + O-Acetyl-L-homoserine → Acetate + Homocysteine  (cytosol)
   Genes: 1385856_._3_._peg_._552

12. O-Acetyl-L-homoserine succinate-lyase (adding cysteine), EC 2.5.1.48
   L-Cysteine + O-Acetyl-L-homoserine ⇌ Acetate + H+ + Cystathionine  (cytosol)
   Genes: 1385856_._3_._peg_._802

13. Acetyl-CoA:L-homoserine O-acetyltransferase, EC 2.3.1.31
   Acetyl-CoA + L-Homoserine → CoA + O-Acetyl-L-homoserine  (cytosol)
   Genes: 1385856_._3_._peg_._3079 or 1385856_._3_._peg_._3080

14. O-acetyl-L-homoserine acetate-lyase (L-homocysteine forming)
   H2S2O3 + O-Acetyl-L-homoserine + trdrd → Acetate + H+ + Sulfite + Homocysteine + trdox  (cytosol)
   Genes: 1385856_._3_._peg_._552

15. 3-Mercaptolactate:NAD+ oxidoreductase, EC 1.1.1.27
   NAD + 3-Mercaptolactate ⇌ NADH + H+ + Mercaptopyruvate  (cytosol)
   Genes: 1385856_._3_._peg_._1725 or 1385856_._3_._peg_._1845 or 1385856_._3_._peg_._3027 or 1385856_._3_._peg_._3028 or 1385856_._3_._peg_._736 or 1385856_._3_._peg_._914

16. Succinyl-CoA:L-homoserine O-succinyltransferase, EC 2.3.1.46
   Succinyl-CoA + L-Homoserine → CoA + O-Succinyl-L-homoserine  (cytosol)
   Genes: 1385856_._3_._peg_._553

17. O-Succinyl-L-homoserine succinate-lyase (deaminating; 2-oxobutanoate-forming), EC 2.5.1.48, 4.3.1.-
   H2O + O-Succinyl-L-homoserine → NH3 + Succinate + H+ + 2-Oxobutyrate  (cytosol)
   Genes: 1385856_._3_._peg_._802